EMBL GEMs Gemella sanguinis ATCC 700632: Tyrosine, Tryptophan, and Phenylalanine Metabolism
Organism: Gemella sanguinis ATCC 700632
4 reactions and 2 genes.
The model file names no subsystems; reactions are grouped by the subsystem or pathway that their identifiers have in BiGG, VMH, KEGG or MetaCyc, so a group may be only a fragment of its pathway.

1. Chorismate mutase, EC 5.4.99.5
   Chorismate => Prephenate  (cytosol)
   Genes: ACWOBU_RS00620

2. Prephenate dehydratase, EC 4.2.1.91
   H+ + Prephenate => CO2 + H2O + Phenylpyruvate  (cytosol)

3. Indolepyruvate ferredoxin oxidoreductase (phenylpyvurate)
   CoA + Phenylpyruvate + Ferredoxin (oxidized form 4:2) <=> CO2 + H+ + Phenylacetyl-CoA + Ferredoxin (reduced form 4:2)  (cytosol)

4. Tryptophan synthase (indole), EC 4.2.1.20
   Indole + L-Serine => H2O + L-Tryptophan  (cytosol)
   Genes: trpB

Genes: ACWOBU_RS00620, trpB